L-asparagine degradation III (mammalian) in an organism or community that the file does not name
Subsystem of soybeangeorge (diCenzo-Lab/011_2023_Soybean_FBA), a genome-scale metabolic model of an organism or community that the file does not name. It holds 5 reactions and 18 genes.
The model file names no subsystems; reactions are grouped by the subsystem or pathway that their identifiers have in BiGG, VMH, KEGG or MetaCyc, so a group may be only a fragment of its pathway.

1. N4-(beta-N-Acetyl-D-glucosaminyl)-L-asparagine amidohydrolase (R_3.5.1.26-RXN_c)
   H2O + N4-(β-N-acetyl-D-glucosaminyl)-L-asparagine => H+ + N-acetyl-β-glucosaminylamine + L-aspartate  (cytosol)
   Genes: GN7V-67118 or GN7V-56171

2. L-Aspartate:2-oxoglutarate aminotransferase (R_ASPAMINOTRANS-RXN_c)
   2-oxoglutarate + L-aspartate <=> L-glutamate + OXALACETIC ACID c  (cytosol)
   Genes: GN7V-55492 or GN7V-63780 or GN7V-48344 or GN7V-50509 or GN7V-62172 or GN7V-48800 or GN7V-43846 or GN7V-49869 or GN7V-49377 or GN7V-47897 or GN7V-47759 or GN7V-47635 or GN7V-61625 or GN7V-50050 or GN7V-42854 or GN7V-64674

3. L-Aspartate:2-oxoglutarate aminotransferase (R_ASPAMINOTRANS-RXN_m)
   2-oxoglutarate + L-aspartate <=> OXALACETIC ACID m + L-glutamate  (mitochondrion)
   Genes: GN7V-55492 or GN7V-63780 or GN7V-48344 or GN7V-50509 or GN7V-62172 or GN7V-48800 or GN7V-43846 or GN7V-49869 or GN7V-49377 or GN7V-47897 or GN7V-47759 or GN7V-47635 or GN7V-61625 or GN7V-50050 or GN7V-42854 or GN7V-64674

4. L-Aspartate:2-oxoglutarate aminotransferase (R_ASPAMINOTRANS-RXN_p)
   2-oxoglutarate + L-ASPARTATE p <=> L-glutamate + OXALACETIC ACID p  (plastid)
   Genes: GN7V-55492 or GN7V-63780 or GN7V-48344 or GN7V-50509 or GN7V-62172 or GN7V-48800 or GN7V-43846 or GN7V-49869 or GN7V-49377 or GN7V-47897 or GN7V-47759 or GN7V-47635 or GN7V-61625 or GN7V-50050 or GN7V-42854 or GN7V-64674

5. L-Aspartate:2-oxoglutarate aminotransferase (R_ASPAMINOTRANS-RXN_x)
   2-KETOGLUTARATE x + L-ASPARTATE x <=> GLT x + OXALACETIC ACID x  (peroxisome)
   Genes: GN7V-55492 or GN7V-63780 or GN7V-48344 or GN7V-50509 or GN7V-62172 or GN7V-48800 or GN7V-43846 or GN7V-49869 or GN7V-49377 or GN7V-47897 or GN7V-47759 or GN7V-47635 or GN7V-61625 or GN7V-50050 or GN7V-42854 or GN7V-64674

Genes: GN7V-67118, GN7V-56171, GN7V-55492, GN7V-63780, GN7V-48344, GN7V-50509, GN7V-62172, GN7V-48800, GN7V-43846, GN7V-49869, GN7V-49377, GN7V-47897, GN7V-47759, GN7V-47635, GN7V-61625, GN7V-50050, GN7V-42854, GN7V-64674